Beta-alanine metabolism in Salmonella enterica subsp enterica serovar Typhimurium str 4 74
Subsystem of AGORA2 Salmonella enterica subsp enterica serovar Typhimurium str 4 74, a genome-scale metabolic model of Salmonella enterica subsp enterica serovar Typhimurium str 4 74, version 2.01. It holds 9 reactions and 16 genes.

- trimethylenediaminium + H2O + O2 → beta-Aminopropion aldehyde + Hydrogen peroxide + Ammonium in the cytosol. 1, 3-Diaminopropane:Oxygen Oxidoreductase (Deaminating), encoded by WP_001094307.1.
- beta-Aminopropion aldehyde + H2O + NAD+ → beta-alanine + 2 H+ + NADH in the cytosol. Beta-Aminopropion Aldehyde:NAD+ Oxidoreductase, encoded by WP_000153505.1 or WP_001097680.1 or AX02_RS20755.
- Anserine + H2O ⇌ 3-Methylhistidine + beta-alanine in the cytosol. beta-Alanyl-N(pai)-methyl-L-histidine hydrolase, encoded by WP_000444529.1.
- beta-Alanopine + H2O + NAD+ ⇌ beta-alanine + H+ + NADH + Pyruvate in the cytosol. N-(D-1-carboxyethyl)-beta-alanine:NAD+ oxidoreductase(beta-alanine-forming), encoded by WP_000624379.1 or AX02_RS04225.
- H2O + N-Acetyl-beta-alanine ⇌ Acetate + beta-alanine in the cytosol. N-Acetyl-beta-alanine amidohydrolase, encoded by WP_000271186.1 or AX02_RS07400.
- 4-Aminobutanal + H2O + NAD+ → 4-Aminobutanoate + 2 H+ + NADH in the cytosol. Aminobutyraldehyde Dehydrogenase (EC 1.2.1.-, 1.2.1.19, 1.2.1.3), encoded by (AX02_RS20755 or WP_000153505.1 or WP_001097680.1) or AX02_RS12140 or (WP_000799940.1 or WP_001289141.1 or AX02_RS22940).
- 4-Aminobutanal + H2O + NADP+ ⇌ 4-Aminobutanoate + 2 H+ + NADPH in the cytosol. 4-Aminobutyraldehyde:nad[c]+ oxidoreductase (EC 1.2.1.3), encoded by WP_001097680.1 or WP_000153505.1 or AX02_RS20755.
- L-aspartate + H+ → beta-alanine + CO2 in the cytosol. Aspartate 1-Decarboxylase (EC 4.1.1.11, 4.1.1.15), encoded by 909946.3.197.peg.
- beta-Alanyl-CoA ⇌ H+ + Ammonium + acryloyl-CoA(4-) in the cytosol. beta-Alanyl-CoA cmmonia-lyase, encoded by AX02_RS01265 or WP_001230051.1.

Genes: WP_001094307.1, AX02_RS20755, WP_000153505.1, WP_001097680.1, AX02_RS12140, WP_000799940.1, WP_001289141.1, AX02_RS22940, 909946.3.197.peg, AX02_RS01265, WP_001230051.1, WP_000444529.1, WP_000624379.1, AX02_RS04225, WP_000271186.1, AX02_RS07400